One subsystem of Path2Models BMID000000140594, a genome-scale metabolic model of Mycobacterium sp. (strain JDM601): 4 reactions and 2 genes.
The model assigns no subsystems; reactions are grouped by the KEGG pathway of their KEGG reaction, so a group may be only a fragment of its pathway. Arrows are two-way because the pipeline did not curate directions.

reaction | equation | compartment | EC | gene rule | PMID
17alpha-Hydroxypregnenolone:NAD+ 3-oxidoreductase | H(+) + NADH(2-) + 17alpha-hydroxyprogesterone <=> 17alpha-hydroxypregnenolone + NAD(+) | intracellular | 1.1.1.145, 5.3.3.1 | JDM601_1031 | -
3beta-Hydroxyandrost-5-en-17-one:NAD+ 3-oxidoreductase/delta5-delta-4 isomerase | H(+) + NADH(2-) + androstenedione <=> dehydroepiandrosterone + NAD(+) | intracellular | 1.1.1.145, 5.3.3.1 | JDM601_1031 | -
Pregnenolone:NAD+ 3-oxidoreductase | H(+) + NADH(2-) + progesterone <=> pregnenolone + NAD(+) | intracellular | 1.1.1.145, 1.1.1.51, 5.3.3.1 | JDM601_1031 | -
Pregnanediol:NAD+ oxidoreductase | H(+) + NADH(2-) + 3beta-hydroxy-5beta-pregnan-20-one <=> Pregnanediol + NAD(+) | intracellular | 1.1.1.53 | JDM601_3608 | -

Subsystem: Steroid hormone biosynthesis